Pantothenate and CoA biosynthesis in Clostridiales bacterium UBA1701 / Clostridia bacterium CIM:MAG 26 (metagenomic species pangenome msp_0689)
Subsystem of Gut microbiome atlas model msp_0689, a genome-scale metabolic model of Clostridiales bacterium UBA1701 / Clostridia bacterium CIM:MAG 26 (metagenomic species pangenome msp_0689). It holds 11 reactions.
The model file names no subsystems; reactions are grouped by the subsystem or pathway that their identifiers have in BiGG, VMH, KEGG or MetaCyc, so a group may be only a fragment of its pathway.

1. 2-Acetolactate pyruvate-lyase (carboxylating) (rxn00003), EC 2.2.1.6, 4.1.3.18
   2 Pyruvate + H+ → CO2 + ALCTT  (cytosol)

2. 2,3-Dihydroxy-3-methylbutanoate hydro-lyase (rxn00898), EC 4.2.1.9
   2,3-Dihydroxy-isovalerate → H2O + 3-Methyl-2-oxobutanoate  (cytosol)

3. 5,10-Methylenetetrahydrofolate:3-methyl-2-oxobutanoate (rxn00912), EC 2.1.2.11
   H2O + 3-Methyl-2-oxobutanoate + 5-10-Methylenetetrahydrofolate ⇌ Tetrahydrofolate + 2-Dehydropantoate  (cytosol)

4. (R)-Pantoate:NADP+ 2-oxidoreductase (rxn01790), EC 1.1.1.169
   NADPH + H+ + 2-Dehydropantoate → NADP + Pantoate  (cytosol)

5. ATP:pantothenate 4'-phosphotransferase (rxn02128), EC 2.7.1.33, 2.7.1.34
   ATP + Pantetheine → ADP + Phosphopantetheine  (cytosol)

6. ATP:pantetheine-4'-phosphate adenylyltransferase (rxn02175), EC 2.7.7.3
   ATP + Phosphopantetheine ⇌ PPi + Dephospho-CoA  (cytosol)

7. ATP:dephospho-CoA 3'-phosphotransferase (rxn00100), EC 2.7.1.24
   ATP + Dephospho-CoA → ADP + CoA  (cytosol)

8. ATP:pantothenate 4'-phosphotransferase (rxn03047), EC 2.7.1.33
   ATP + N-Pantothenoylcysteine ⇌ ADP + (R)-4'-Phosphopantothenoyl-L-cysteine  (cytosol)

9. N-[(R)-4'-Phosphopantothenoyl]-L-cysteine carboxy-lyase (rxn02341), EC 4.1.1.36
   H+ + (R)-4'-Phosphopantothenoyl-L-cysteine → CO2 + Phosphopantetheine  (cytosol)

10. CoA:apo-[acyl-carrier-protein] pantetheinephosphotransferase (rxn06023), EC 2.7.8.7
   CoA + apo-ACP → Adenosine 3-5-bisphosphate + ACP  (cytosol)

11. ATP:pantothenate 4'-phosphotransferase (rxn12510), EC 2.7.1.33
   ATP + PAN → ADP + 4-phosphopantothenate  (cytosol)